MetaCyc:thiazole component of thiamine diphosphate biosynthesis III in an organism or community that the file does not name
Subsystem of Model Exported from COBRA Toolbox (emilpaulitz/PCM), a genome-scale metabolic model of an organism or community that the file does not name. It holds 4 reactions and 1 gene.

- Glycine + H+, proton + [Protein]-L-cysteine + NAD+ + 1.22095 prot_Q38814 => 3 H2O, water + Nicotinamide + ADP-5-ethyl-4-methylthiazole-2-carboxylate + [Protein]-dehydroalanine in the chloroplast. NAD+:glycine ADP-D-ribosyltransferase (dehydroalanine-producing) (EC 2.4.2.60), encoded by At5g54770.
- H2O, water + ADP-5-ethyl-4-methylthiazole-2-carboxylate + 1.21148 prot_Q38814 => Adenosine 5-monophosphate + 2 H+, proton + 2-(2-Carboxy-4-methylthiazol-5-yl)ethyl phosphate in the chloroplast. R10711, encoded by At5g54770.
- Adenosine 5-monophosphate + 2 H+, proton + 2-(2-Carboxy-4-methylthiazol-5-yl)ethyl phosphate + 0.730471 prot_Q38814 => H2O, water + ADP-5-ethyl-4-methylthiazole-2-carboxylate in the chloroplast. (reversible), encoded by At5g54770.
- H+, proton + [Protein]-dehydroalanine + Hydrosulfide + 0.447799 prot_standard => [Protein]-L-cysteine in the chloroplast. unknown reaction; added to make thiamine phostphate biosynthesis possible, no gene assigned.